# Metabolic pathways - Listeria monocytogenes 08-5923 (serotype 1/2a) (part 6 of 6)
KEGG pathway lmy01100
Organism: Listeria monocytogenes 08-5923 (serotype 1/2a) (Prokaryotes > Bacteria > Bacilli > Listeria)
The steps and any description are KEGG's general ones. This genome's genes are matched to them by orthology.

## Further reactions
- Propanoate <=> Propanoyl-CoA. ATP + Propanoate + CoA <=> AMP + Diphosphate + Propanoyl-CoA (R00925, EC 6.2.1.1). Catalysed by acetyl-CoA synthetase: LM5923_0140.
- Propanoate <=> Propanoyl-CoA. Acetyl-CoA + Propanoate <=> Acetate + Propanoyl-CoA (R00928, EC 2.8.3.1). Catalysed by propionate CoA-transferase: LM5923_2326.
- Propanoate <=> Propanoyl phosphate. ATP + Propanoate <=> ADP + Propanoyl phosphate (R01353, EC 2.7.2.1). Catalysed by acetate kinase: ackA2, ackA.
- D-Tagatose 6-phosphate <=> D-Tagatose 1,6-bisphosphate. D-Tagatose 6-phosphate + ATP <=> D-Tagatose 1,6-bisphosphate + ADP (R03236, EC 2.7.1.11). Catalysed by 6-phosphofructokinase 1: pfkA.
- D-Tagatose 1,6-bisphosphate <=> D-Glyceraldehyde 3-phosphate. D-Tagatose 1,6-bisphosphate <=> Glycerone phosphate + D-Glyceraldehyde 3-phosphate (R01069, EC 4.1.2.40). Catalysed by tagatose 1,6-diphosphate aldolase: LM5923_0566.
- D-Tagatose 6-phosphate <=> D-Tagatose 1,6-bisphosphate. CTP + D-Tagatose 6-phosphate <=> CDP + D-Tagatose 1,6-bisphosphate (R03237, EC 2.7.1.11). Catalysed by 6-phosphofructokinase 1: pfkA.
- D-Tagatose 6-phosphate <=> D-Tagatose 1,6-bisphosphate. UTP + D-Tagatose 6-phosphate <=> UDP + D-Tagatose 1,6-bisphosphate (R03238, EC 2.7.1.11). Catalysed by 6-phosphofructokinase 1: pfkA.
- D-Tagatose 6-phosphate <=> D-Tagatose 1,6-bisphosphate. ITP + D-Tagatose 6-phosphate <=> IDP + D-Tagatose 1,6-bisphosphate (R03239, EC 2.7.1.11). Catalysed by 6-phosphofructokinase 1: pfkA.
- myo-Inositol 4-phosphate <=> myo-Inositol. myo-Inositol 4-phosphate + H2O <=> myo-Inositol + Orthophosphate (R01186, EC 3.1.3.25). Catalysed by myo-inositol-1(or 4)-monophosphatase: LM5923_1103.
- Glycerone <=> Glycerone phosphate. Phosphoenolpyruvate + Glycerone <=> Pyruvate + Glycerone phosphate (R01012, EC 2.7.1.121). Catalysed by phosphoenolpyruvate---glycerone phosphotransferase subunit DhaK: LM5923_0165, LM5923_0382; phosphoenolpyruvate---glycerone phosphotransferase subunit DhaL: LM5923_0164, LM5923_0381; phosphoenolpyruvate---glycerone phosphotransferase subunit DhaM: LM5923_0163, LM5923_0385.
- Glycerone <=> Glycerol. Glycerol + NAD+ <=> Glycerone + NADH + H+ (R01034, EC 1.1.1.6). Catalysed by glycerol dehydrogenase: LM5923_0378.
- Agmatine <=> N-Carbamoylputrescine. Agmatine + H2O <=> N-Carbamoylputrescine + Ammonia (R01416, EC 3.5.3.12). Catalysed by agmatine deiminase: LM5923_2925, LM5923_2927.
- Putrescine <=> N-Acetylputrescine. Acetyl-CoA + Putrescine <=> CoA + N-Acetylputrescine (R01154, EC 2.3.1.57). Catalysed by diamine N-acetyltransferase: LM5923_2548, LM5923_2963.
- 3,4-Dihydroxymandelaldehyde <=> 3,4-Dihydroxyphenylethyleneglycol. 3,4-Dihydroxyphenylethyleneglycol + NAD+ <=> 3,4-Dihydroxymandelaldehyde + NADH + H+ (R04880, EC 1.1.1.1). Catalysed by acetaldehyde dehydrogenase / alcohol dehydrogenase: LM5923_1733.
- Creatinine <=> Creatine. Creatinine + H2O <=> Creatine (R01884, EC 3.5.2.10). Catalysed by creatinine amidohydrolase: LM5923_0213, LM5923_2120.
- 3'-Phosphoadenylyl sulfate <=> Adenylyl sulfate. 3'-Phosphoadenylyl sulfate + H2O <=> Adenylyl sulfate + Orthophosphate (R00508, EC 3.1.3.7). Catalysed by bifunctional oligoribonuclease and PAP phosphatase NrnA: LM5923_1673.
- Galactitol <=> Galactitol 1-phosphate. Galactitol + Protein N(pi)-phospho-L-histidine <=> Galactitol 1-phosphate + Protein histidine (R05570, EC 2.7.1.200). Catalysed by galactitol PTS system EIIA component: LM5923_0193, LM5923_0525, LM5923_2251; galactitol PTS system EIIB component: LM5923_0194, LM5923_0529, LM5923_2250; galactitol PTS system EIIC component: LM5923_0195, LM5923_0530, LM5923_2249.
- sn-Glycerol 3-phosphate <=> Glycerone phosphate. sn-Glycerol 3-phosphate + NAD+ <=> Glycerone phosphate + NADH + H+ (R00842, EC 1.1.1.94). Catalysed by glycerol-3-phosphate dehydrogenase (NAD(P)+): gpsA (LM5923_2088).
- sn-Glycerol 3-phosphate <=> Glycerone phosphate. sn-Glycerol 3-phosphate + NADP+ <=> Glycerone phosphate + NADPH + H+ (R00844, EC 1.1.1.94). Catalysed by glycerol-3-phosphate dehydrogenase (NAD(P)+): gpsA.
- sn-Glycerol 3-phosphate <=> Glycerol. ATP + Glycerol <=> ADP + sn-Glycerol 3-phosphate (R00847, EC 2.7.1.30). Catalysed by glycerol kinase: LM5923_1070, glpK (LM5923_1635).
- sn-Glycerol 3-phosphate <=> Glycerone phosphate. sn-Glycerol 3-phosphate + FAD <=> Glycerone phosphate + FADH2 (R00848, EC 1.1.5.3). Catalysed by glycerol-3-phosphate dehydrogenase: glpD (LM5923_1384).
- sn-Glycerol 3-phosphate <=> 1-Acyl-sn-glycerol 3-phosphate. Acyl phosphate + sn-Glycerol 3-phosphate <=> 1-Acyl-sn-glycerol 3-phosphate + Orthophosphate (R12241, EC 2.3.1.275). Catalysed by acyl phosphate:glycerol-3-phosphate acyltransferase: LM5923_1375.
- 1,2-Diacyl-sn-glycerol <=> Phosphatidate. ATP + 1,2-Diacyl-sn-glycerol <=> ADP + Phosphatidate (R02240, EC 2.7.1.107). Catalysed by diacylglycerol kinase (ATP): LM5923_1904.
- Diglucosyldiacylglycerol <=> Glycerophosphoglycoglycerolipid. Phosphatidylglycerol + Diglucosyldiacylglycerol <=> 1,2-Diacyl-sn-glycerol + Glycerophosphoglycoglycerolipid (R05081, EC 2.7.8.20). Catalysed by lipoteichoic acid synthase: LM5923_0961.
- 1,2-Diacyl-sn-glycerol <=> 1,2-Diacyl-3-alpha-D-glucosyl-sn-glycerol. UDP-glucose + 1,2-Diacyl-sn-glycerol <=> UDP + 1,2-Diacyl-3-alpha-D-glucosyl-sn-glycerol (R10850, EC 2.4.1.337). Catalysed by 1,2-diacylglycerol 3-alpha-glucosyltransferase: LM5923_2699.
- alpha-Kojibiosyldiacylglycerol <=> Glycerophosphoglycoglycerolipid. Phosphatidylglycerol + alpha-Kojibiosyldiacylglycerol <=> 1,2-Diacyl-sn-glycerol + Glycerophosphoglycoglycerolipid (R10849, EC 2.7.8.20). Catalysed by lipoteichoic acid synthase: LM5923_0961.
- N-Acetyl-D-glucosamine 6-phosphate <=> D-Glucosamine 6-phosphate. N-Acetyl-D-glucosamine 6-phosphate + H2O <=> D-Glucosamine 6-phosphate + Acetate (R02059, EC 3.5.1.25). Catalysed by N-acetylglucosamine-6-phosphate deacetylase: LM5923_0991, LM5923_2262.
- N-Acetyl-D-glucosamine 6-phosphate <=> N-Acetyl-D-mannosamine 6-phosphate (R02087, EC 5.1.3.9). Catalysed by N-acylglucosamine-6-phosphate 2-epimerase: LM5923_0058.
- Taurocholate <=> Cholic acid. Taurocholate + H2O <=> Cholic acid + Taurine (R02797, EC 3.5.1.24). Catalysed by choloylglycine hydrolase: LM5923_2219.
- Glycocholate <=> Cholic acid. Glycocholate + H2O <=> Cholic acid + Glycine (R05835, EC 3.5.1.24). Catalysed by choloylglycine hydrolase: LM5923_2219.
- Ethanolamine <=> Acetaldehyde. Ethanolamine <=> Acetaldehyde + Ammonia (R00749, EC 4.3.1.7). Catalysed by ethanolamine ammonia-lyase large subunit: eutB (LM5923_1201); ethanolamine ammonia-lyase small subunit: eutC (LM5923_1202); ethanolamine utilization protein EutA: eutA (LM5923_1200).
- CDP-diacylglycerol <=> Phosphatidylglycerophosphate. CDP-diacylglycerol + sn-Glycerol 3-phosphate <=> CMP + Phosphatidylglycerophosphate (R01801, EC 2.7.8.5). Catalysed by CDP-diacylglycerol---glycerol-3-phosphate 3-phosphatidyltransferase: LM5923_1489.
- Cardiolipin <=> Phosphatidylglycerol. 2 Phosphatidylglycerol <=> Cardiolipin + Glycerol (R07390, EC 2.7.8.-). Catalysed by cardiolipin synthase A/B: LM5923_2647, LM5923_2964.
- D-Glucose 6-phosphate <=> D-Glucose. ATP + D-Glucose <=> ADP + D-Glucose 6-phosphate (R00299, EC 2.7.1.2). Catalysed by glucokinase: LM5923_1431.
- D-Glucose 6-phosphate <=> D-Fructose 6-phosphate (R00771, EC 5.3.1.9). Catalysed by glucose-6-phosphate isomerase: pgi.
- D-Ornithine <=> 5-Amino-2-oxopentanoic acid. D-Ornithine + 2-Oxo acid <=> 5-Amino-2-oxopentanoic acid + D-Amino acid (R02459, EC 2.6.1.21). Catalysed by D-alanine transaminase: daaA.
- Glutathione disulfide <=> Glutathione. 2 Glutathione + NADP+ <=> Glutathione disulfide + NADPH + H+ (R00115, EC 1.8.1.7). Catalysed by glutathione reductase (NADPH): LM5923_0941, LM5923_1526.
- Glutathione disulfide <=> Glutathione. Hydrogen peroxide + 2 Glutathione <=> Glutathione disulfide + 2 H2O (R00274, EC 1.11.1.9). Catalysed by glutathione peroxidase: LM5923_1019.
- L-Fuculose 1-phosphate <=> Glycerone phosphate. L-Fuculose 1-phosphate <=> Glycerone phosphate + (S)-Lactaldehyde (R02262, EC 4.1.2.17). Catalysed by L-fuculose-phosphate aldolase: LM5923_2247.
- 4-Hydroxy-2-oxoglutarate <=> Glyoxylate. 4-Hydroxy-2-oxoglutarate <=> Pyruvate + Glyoxylate (R00470, EC 4.1.3.42). Catalysed by 2-dehydro-3-deoxyphosphogluconate aldolase / (4S)-4-hydroxy-2-oxoglutarate aldolase: LM5923_2121.
- L-Asparagine <=> L-Aspartate. L-Asparagine + H2O <=> L-Aspartate + Ammonia (R00485, EC 3.5.1.1). Catalysed by L-asparaginase: LM5923_2092.
- L-Asparagine <=> L-Aspartate. ATP + L-Aspartate + L-Glutamine + H2O <=> AMP + Diphosphate + L-Asparagine + L-Glutamate (R00578, EC 6.3.5.4). Catalysed by asparagine synthase (glutamine-hydrolysing): ansB (LM5923_1762).
- ITP <=> IMP. ITP + H2O <=> IMP + Diphosphate (R00720, EC 3.6.1.66). Catalysed by XTP/dITP diphosphohydrolase: LM5923_1265.
- ITP <=> IDP. ATP + IDP <=> ADP + ITP (R00722, EC 2.7.4.6). Catalysed by nucleoside-diphosphate kinase: ndk.
- Ethanol <=> Acetaldehyde. Ethanol + NAD+ <=> Acetaldehyde + NADH + H+ (R00754, EC 1.1.1.1). Catalysed by acetaldehyde dehydrogenase / alcohol dehydrogenase: LM5923_1733.
- D-Sorbitol <=> D-Fructose. D-Sorbitol + NAD+ <=> D-Fructose + NADH + H+ (R00875, EC 1.1.1.14). Catalysed by L-iditol 2-dehydrogenase: LM5923_0196, LM5923_0197, LM5923_0528.
- ADP-ribose <=> D-Ribose 5-phosphate. ADP-ribose + H2O <=> AMP + D-Ribose 5-phosphate (R01054, EC 3.6.1.13, 3.6.1.-). Catalysed by ADP-ribose diphosphatase: LM5923_2117.
- Butanal <=> Butanoyl-CoA. Butanal + CoA + NAD+ <=> Butanoyl-CoA + NADH + H+ (R01172, EC 1.2.1.10). Catalysed by acetaldehyde dehydrogenase (acetylating): LM5923_1205; acetaldehyde dehydrogenase / alcohol dehydrogenase: LM5923_1733.
- Butanoylphosphate <=> Butanoyl-CoA. Butanoyl-CoA + Orthophosphate <=> CoA + Butanoylphosphate (R01174, EC 2.3.1.19). Catalysed by phosphate butyryltransferase: LM5923_1461.
- O-Acetyl-L-homoserine <=> L-Homocysteine. O-Acetyl-L-homoserine + Hydrogen sulfide <=> L-Homocysteine + Acetate (R01287, EC 2.5.1.49). Catalysed by O-acetylhomoserine (thiol)-lyase: LM5923_0622.
- 2-Oxosuccinamate <=> Oxaloacetate. 2-Oxosuccinamate + H2O <=> Oxaloacetate + Ammonia (R00348, EC 3.5.1.3). Catalysed by omega-amidase: LM5923_0326.
- Acyl-[acyl-carrier protein] <=> trans-2,3-Dehydroacyl-[acyl-carrier protein]. Acyl-[acyl-carrier protein] + NADP+ <=> trans-2,3-Dehydroacyl-[acyl-carrier protein] + NADPH + H+ (R01404, EC 1.3.1.10, 1.3.1.104). Catalysed by enoyl-[acyl-carrier protein] reductase I: LM5923_1005; enoyl-[acyl-carrier protein] reductase III: LM5923_1787.
- Cob(I)alamin <=> Cobamide coenzyme. ATP + Cob(I)alamin <=> Triphosphate + Cobamide coenzyme (R01492, EC 2.5.1.154, 2.5.1.17). Catalysed by cob(I)alamin adenosyltransferase: LM5923_1235; ethanolamine utilization cobalamin adenosyltransferase: LM5923_1207.
- Deoxycytidine <=> dCMP. dCMP + H2O <=> Deoxycytidine + Orthophosphate (R01664, EC 3.1.3.5). Catalysed by 5'-nucleotidase: LM5923_2837.
- Butanoylphosphate <=> Butanoic acid. ATP + Butanoic acid <=> ADP + Butanoylphosphate (R01688, EC 2.7.2.7). Catalysed by butyrate kinase: buk (LM5923_1462).
- (R)-S-Lactoylglutathione <=> (R)-Lactate. (R)-S-Lactoylglutathione + H2O <=> Glutathione + (R)-Lactate (R01736, EC 3.1.2.6). Catalysed by hydroxyacylglutathione hydrolase: LM5923_2321.
- O-Acetyl-L-homoserine <=> L-Homoserine. Acetyl-CoA + L-Homoserine <=> CoA + O-Acetyl-L-homoserine (R01776, EC 2.3.1.31). Catalysed by homoserine O-acetyltransferase/O-succinyltransferase: metX.
- O-Acetyl-L-homoserine <=> L-Homocysteine. O-Acetyl-L-homoserine + Thiosulfate + Thioredoxin + H+ <=> L-Homocysteine + Sulfite + Thioredoxin disulfide + Acetate (R02026). Catalysed by cystathionine gamma-synthase: LM5923_1779; O-acetylhomoserine (thiol)-lyase: LM5923_0622.
- (S)-Lactaldehyde <=> Methylglyoxal. (S)-Lactaldehyde + NADP+ <=> Methylglyoxal + NADPH + H+ (R02260, EC 1.1.1.283). Catalysed by methylglyoxal/glyoxal reductase: LM5923_0857.
- Nicotinamide-beta-riboside <=> Nicotinamide. Nicotinamide-beta-riboside + Orthophosphate <=> Nicotinamide + alpha-D-Ribose 1-phosphate (R02294, EC 2.4.2.1). Catalysed by purine-nucleoside phosphorylase: pnp; purine-nucleoside phosphorylase: deoD.
- Nicotinamide-beta-riboside <=> Nicotinamide D-ribonucleotide. Nicotinamide D-ribonucleotide + H2O <=> Nicotinamide-beta-riboside + Orthophosphate (R02323, EC 3.1.3.5). Catalysed by 5'-nucleotidase: LM5923_2837.
- Nicotinamide D-ribonucleotide <=> NAD+. ATP + Nicotinamide D-ribonucleotide <=> Diphosphate + NAD+ (R00137, EC 2.7.7.18). Catalysed by nicotinate-nucleotide adenylyltransferase: LM5923_1582.
- Propane-1,2-diol <=> Propanal. Propane-1,2-diol <=> Propanal + H2O (R02376, EC 4.2.1.28). Catalysed by propanediol dehydratase large subunit: LM5923_1179; propanediol dehydratase medium subunit: LM5923_1180; propanediol dehydratase small subunit: LM5923_1181.
- Propane-1-ol <=> Propanal. Propane-1-ol + NAD+ <=> Propanal + NADH + H+ (R02377, EC 1.1.1.202). Catalysed by 1-propanol dehydrogenase: LM5923_1192.
- L-Rhamnose <=> L-Rhamnulose (R02437, EC 5.3.1.14). Catalysed by L-rhamnose isomerase: LM5923_0010.
- L-Rhamnulose <=> L-Rhamnulose 1-phosphate. ATP + L-Rhamnulose <=> ADP + L-Rhamnulose 1-phosphate (R03014, EC 2.7.1.5). Catalysed by rhamnulokinase: LM5923_0009.
- L-Rhamnulose 1-phosphate <=> Glycerone phosphate. L-Rhamnulose 1-phosphate <=> Glycerone phosphate + (S)-Lactaldehyde (R02263, EC 4.1.2.19). Catalysed by rhamnulose-1-phosphate aldolase: LM5923_0011.
- Deoxycytidine <=> Deoxyuridine. Deoxycytidine + H2O <=> Deoxyuridine + Ammonia (R02485, EC 3.5.4.5). Catalysed by cytidine deaminase: LM5923_1557.
- Deoxyuridine <=> dUMP. ATP + Deoxyuridine <=> ADP + dUMP (R02099, EC 2.7.1.21). Catalysed by thymidine kinase: LM5923_2688.
- Deoxyuridine <=> dUMP. dUMP + H2O <=> Deoxyuridine + Orthophosphate (R02102, EC 3.1.3.5). Catalysed by 5'-nucleotidase: LM5923_2837.
- Deoxyuridine <=> Uracil. Deoxyuridine + Orthophosphate <=> Uracil + 2-Deoxy-D-ribose 1-phosphate (R02484, EC 2.4.2.2, 2.4.2.1). Catalysed by pyrimidine-nucleoside phosphorylase: pdp; purine-nucleoside phosphorylase: pnp; purine-nucleoside phosphorylase: deoD.
- (R)-S-Lactoylglutathione <=> Methylglyoxal. (R)-S-Lactoylglutathione <=> Glutathione + Methylglyoxal (R02530, EC 4.4.1.5). Catalysed by lactoylglutathione lyase: LM5923_0439, LM5923_2021, LM5923_2322.
- Mannitol <=> D-Mannitol 1-phosphate. Protein N(pi)-phospho-L-histidine + Mannitol <=> Protein histidine + D-Mannitol 1-phosphate (R02704, EC 2.7.1.197). Catalysed by mannitol PTS system EIIA component: LM5923_0062; mannitol PTS system EIICBA or EIICB component: LM5923_0060.
- beta-D-Fructose 6-phosphate <=> alpha-D-Glucose 6-phosphate. alpha-D-Glucose 6-phosphate <=> beta-D-Fructose 6-phosphate (R02740, EC 5.3.1.9). Catalysed by glucose-6-phosphate isomerase: pgi.
- 2-Deoxy-D-ribose 1-phosphate <=> 2-Deoxy-D-ribose 5-phosphate (R02749, EC 5.4.2.7). Catalysed by phosphopentomutase: drm.
- 2-Deoxy-D-ribose 5-phosphate <=> D-Glyceraldehyde 3-phosphate. 2-Deoxy-D-ribose 5-phosphate <=> D-Glyceraldehyde 3-phosphate + Acetaldehyde (R01066, EC 4.1.2.4). Catalysed by deoxyribose-phosphate aldolase: dra (LM5923_2148).
- 3-Oxoacyl-[acyl-carrier protein] <=> (3R)-3-Hydroxyacyl-[acyl-carrier protein]. (3R)-3-Hydroxyacyl-[acyl-carrier protein] + NADP+ <=> 3-Oxoacyl-[acyl-carrier protein] + NADPH + H+ (R02767, EC 1.1.1.100). Catalysed by 3-oxoacyl-[acyl-carrier protein] reductase: LM5923_0042, LM5923_1487, LM5923_1960.
- (3R)-3-Hydroxyacyl-[acyl-carrier protein] <=> trans-2,3-Dehydroacyl-[acyl-carrier protein]. (3R)-3-Hydroxyacyl-[acyl-carrier protein] <=> trans-2,3-Dehydroacyl-[acyl-carrier protein] + H2O (R10208, EC 4.2.1.59). Catalysed by 3-hydroxyacyl-[acyl-carrier-protein] dehydratase: LM5923_2668.
- UDP-N-acetylmuramoyl-L-alanine <=> UDP-N-acetylmuramoyl-L-alanyl-D-glutamate. ATP + UDP-N-acetylmuramoyl-L-alanine + D-Glutamate <=> ADP + Orthophosphate + UDP-N-acetylmuramoyl-L-alanyl-D-glutamate (R02783, EC 6.3.2.9). Catalysed by UDP-N-acetylmuramoylalanine--D-glutamate ligase: murD (LM5923_2190).
- UDP-N-acetylmuramoyl-L-alanyl-gamma-D-glutamyl-L-lysine <=> UDPMurNAc(oyl-L-Ala-D-gamma-Glu-L-Lys-D-Ala-D-Ala). ATP + UDP-N-acetylmuramoyl-L-alanyl-gamma-D-glutamyl-L-lysine + D-Alanyl-D-alanine <=> ADP + Orthophosphate + UDPMurNAc(oyl-L-Ala-D-gamma-Glu-L-Lys-D-Ala-D-Ala) (R04573, EC 6.3.2.10). Catalysed by UDP-N-acetylmuramoyl-tripeptide--D-alanyl-D-alanine ligase: murF.
- UDPMurNAc(oyl-L-Ala-D-gamma-Glu-L-Lys-D-Ala-D-Ala) <=> MurAc(oyl-L-Ala-D-gamma-Glu-L-Lys-D-Ala-D-Ala)-diphospho-undecaprenol. UDPMurNAc(oyl-L-Ala-D-gamma-Glu-L-Lys-D-Ala-D-Ala) + di-trans,poly-cis-Undecaprenyl phosphate <=> UMP + MurAc(oyl-L-Ala-D-gamma-Glu-L-Lys-D-Ala-D-Ala)-diphospho-undecaprenol (R05629, EC 2.7.8.13). Catalysed by phospho-N-acetylmuramoyl-pentapeptide-transferase: mraY.
- MurAc(oyl-L-Ala-D-gamma-Glu-L-Lys-D-Ala-D-Ala)-diphospho-undecaprenol <=> Undecaprenyl-diphospho-N-acetylmuramoyl-(N-acetylglucosamine)-L-alanyl-gamma-D-glutamyl-L-lysyl-D-alanyl-D-alanine. MurAc(oyl-L-Ala-D-gamma-Glu-L-Lys-D-Ala-D-Ala)-diphospho-undecaprenol + UDP-N-acetyl-alpha-D-glucosamine <=> Undecaprenyl-diphospho-N-acetylmuramoyl-(N-acetylglucosamine)-L-alanyl-gamma-D-glutamyl-L-lysyl-D-alanyl-D-alanine + UDP (R05662, EC 2.4.1.227). Catalysed by UDP-N-acetylglucosamine--N-acetylmuramyl-(pentapeptide) pyrophosphoryl-undecaprenol N-acetylglucosamine transferase: murG.
- XTP <=> Xanthosine 5'-phosphate. XTP + H2O <=> Xanthosine 5'-phosphate + Diphosphate (R02720, EC 3.6.1.66). Catalysed by XTP/dITP diphosphohydrolase: LM5923_1265.
- Pantetheine <=> Pantetheine 4'-phosphate. ATP + Pantetheine <=> ADP + Pantetheine 4'-phosphate (R02971, EC 2.7.1.33). Catalysed by type I pantothenate kinase: LM5923_0957; type III pantothenate kinase: LM5923_2746.
- 3-Mercaptolactate <=> Mercaptopyruvate. 3-Mercaptolactate + NAD+ <=> Mercaptopyruvate + NADH + H+ (R03104, EC 1.1.1.27). Catalysed by L-lactate dehydrogenase: LM5923_1631, LM5923_1766, ldh.
- UDP-N-acetylmuramoyl-L-alanine <=> UDP-N-acetylmuramate. ATP + UDP-N-acetylmuramate + L-Alanine <=> ADP + Orthophosphate + UDP-N-acetylmuramoyl-L-alanine (R03193, EC 6.3.2.8). Catalysed by UDP-N-acetylmuramate--alanine ligase: murC (LM5923_1704).
- O-Acetyl-L-homoserine <=> L-Cystathionine. O-Acetyl-L-homoserine + L-Cysteine <=> L-Cystathionine + Acetate (R03217, EC 2.5.1.48). Catalysed by cystathionine gamma-synthase: LM5923_1779.
- 2',3'-Cyclic AMP <=> 3'-AMP. 2',3'-Cyclic AMP + H2O <=> 3'-AMP (R03537, EC 3.1.4.16). Catalysed by 2',3'-cyclic-nucleotide 2'-phosphodiesterase: LM5923_1494.
- 2',3'-Cyclic UMP <=> 3'-UMP. 2',3'-Cyclic UMP + H2O <=> 3'-UMP (R03538, EC 3.1.4.16). Catalysed by 2',3'-cyclic-nucleotide 2'-phosphodiesterase: LM5923_1494.
- Carbamate <=> Carbamoyl phosphate. ATP + Carbamate <=> ADP + Carbamoyl phosphate (R01395, EC 2.7.2.2, 6.3.5.5). Catalysed by carbamate kinase: LM5923_2926; carbamoyl-phosphate synthase large subunit: carB; carbamoyl-phosphate synthase small subunit: pyrAa.
- D-Allose 6-phosphate <=> D-Allulose 6-phosphate (R09030, EC 5.3.1.6). Catalysed by ribose 5-phosphate isomerase B: LM5923_0186, LM5923_0198, LM5923_0379, LM5923_0520, LM5923_0771.
- L-Selenocysteine <=> L-Alanine + Hydrogen selenide. L-Selenocysteine + Reduced acceptor <=> Hydrogen selenide + L-Alanine + Acceptor (R03599, EC 4.4.1.16). Catalysed by cysteine desulfurase / selenocysteine lyase: LM5923_2557.
- Phylloquinone <=> Phylloquinol. Phylloquinone + NADH + H+ <=> Phylloquinol + NAD+ (R03816, EC 1.6.5.2). Catalysed by NAD(P)H dehydrogenase (quinone): LM5923_1942; NAD(P)H dehydrogenase (quinone): LM5923_0469.
- Glutaminyl-tRNA <=> L-Glutamyl-tRNA(Gln). Glutaminyl-tRNA + L-Glutamate + Orthophosphate + ADP <=> L-Glutamyl-tRNA(Gln) + L-Glutamine + ATP + H2O (R03905, EC 6.3.5.7). Catalysed by aspartyl-tRNA(Asn)/glutamyl-tRNA(Gln) amidotransferase subunit A: gatA (LM5923_1906); aspartyl-tRNA(Asn)/glutamyl-tRNA(Gln) amidotransferase subunit B: gatB (LM5923_1905); aspartyl-tRNA(Asn)/glutamyl-tRNA(Gln) amidotransferase subunit C: gatC (LM5923_1907).
- L-Glutamyl-tRNA(Gln) <=> L-Glutamate. ATP + L-Glutamate + tRNA(Gln) <=> AMP + Diphosphate + L-Glutamyl-tRNA(Gln) (R03651, EC 6.1.1.24). Catalysed by nondiscriminating glutamyl-tRNA synthetase: gltX.
- 2',3'-Cyclic CMP <=> 3'-CMP. 2',3'-Cyclic CMP + H2O <=> 3'-CMP (R03929, EC 3.1.4.16). Catalysed by 2',3'-cyclic-nucleotide 2'-phosphodiesterase: LM5923_1494.
- O-1-Alk-1-enyl-2-acyl-sn-glycero-3-phosphoethanolamine <=> 1-Alkenyl-2-acylglycerol. O-1-Alk-1-enyl-2-acyl-sn-glycero-3-phosphoethanolamine + H2O <=> 1-Alkenyl-2-acylglycerol + Ethanolamine phosphate (R07381, EC 3.1.4.3). Catalysed by phospholipase C: plcB.
- L-Selenocysteine <=> L-Selenocystathionine. O-Phosphorylhomoserine + L-Selenocysteine <=> L-Selenocystathionine + Orthophosphate (R04944, EC 2.5.1.48). Catalysed by cystathionine gamma-synthase: LM5923_1779.
- L-Selenocystathionine <=> Selenohomocysteine. L-Selenocystathionine + H2O <=> Selenohomocysteine + Ammonia + Pyruvate (R04941, EC 4.4.1.13). Catalysed by cysteine-S-conjugate beta-lyase: LM5923_1778; cysteine-S-conjugate beta-lyase: LM5923_2519.
- Selenohomocysteine <=> L-Selenomethionine. Selenohomocysteine + 5-Methyltetrahydropteroyltri-L-glutamate <=> L-Selenomethionine + Tetrahydropteroyltri-L-glutamate (R09365, EC 2.1.1.13, 2.1.1.14). Catalysed by 5-methyltetrahydropteroyltriglutamate--homocysteine methyltransferase: LM5923_1780; methionine synthase / methylenetetrahydrofolate reductase (NADH): LM5923_1777.
- L-Selenomethionine <=> Selenomethionyl-tRNA(Met). ATP + L-Selenomethionine + tRNA(Met) <=> AMP + Diphosphate + Selenomethionyl-tRNA(Met) (R04773, EC 6.1.1.10). Catalysed by methionyl-tRNA synthetase: metS (LM5923_2790).
- L-Selenocysteine <=> L-Selenocystathionine. O-Succinyl-L-homoserine + L-Selenocysteine <=> L-Selenocystathionine + Succinate (R04946, EC 2.5.1.48). Catalysed by cystathionine gamma-synthase: LM5923_1779.
- 2',3'-Cyclic GMP <=> Guanosine 3'-phosphate. 2',3'-Cyclic GMP + H2O <=> Guanosine 3'-phosphate (R05135, EC 3.1.4.16). Catalysed by 2',3'-cyclic-nucleotide 2'-phosphodiesterase: LM5923_1494.
- trans-3-Chloroallyl aldehyde <=> trans-3-Chloro-2-propene-1-ol. trans-3-Chloro-2-propene-1-ol + NAD+ <=> trans-3-Chloroallyl aldehyde + NADH + H+ (R05233, EC 1.1.1.1). Catalysed by acetaldehyde dehydrogenase / alcohol dehydrogenase: LM5923_1733.
- cis-3-Chloroallyl aldehyde <=> cis-3-Chloro-2-propene-1-ol. cis-3-Chloro-2-propene-1-ol + NAD+ <=> cis-3-Chloroallyl aldehyde + NADH + H+ (R05234, EC 1.1.1.1). Catalysed by acetaldehyde dehydrogenase / alcohol dehydrogenase: LM5923_1733.
- 4-Chlorocatechol <=> 5-Chloro-2-hydroxymuconic semialdehyde. 4-Chlorocatechol + Oxygen <=> 5-Chloro-2-hydroxymuconic semialdehyde (R05406, EC 1.13.11.2). Catalysed by catechol 2,3-dioxygenase: LM5923_0676.
- Cobalt-precorrin 3 <=> Cobalt-precorrin 4. Cobalt-precorrin 3 + S-Adenosyl-L-methionine <=> Cobalt-precorrin 4 + S-Adenosyl-L-homocysteine (R05809, EC 2.1.1.131). Catalysed by precorrin-3B C17-methyltransferase / cobalt-factor III methyltransferase: cbiH.
- D-Sorbitol <=> Sorbitol 6-phosphate. Protein N(pi)-phospho-L-histidine + D-Sorbitol <=> Protein histidine + Sorbitol 6-phosphate (R05820, EC 2.7.1.198). Catalysed by glucitol/sorbitol PTS system EIIA component: LM5923_0569; glucitol/sorbitol PTS system EIIB component: LM5923_0570; glucitol/sorbitol PTS system EIIC component: LM5923_0571.
- (R)-Lipoate <=> Lipoyl-AMP. ATP + (R)-Lipoate <=> Diphosphate + Lipoyl-AMP (R07770, EC 6.3.1.20). Catalysed by lipoate---protein ligase: LM5923_0799, LM5923_0966.
- Linamarin <=> Acetone cyanohydrin. Linamarin + H2O <=> Acetone cyanohydrin + beta-D-Glucose (R10040, EC 3.2.1.21). Catalysed by beta-glucosidase: LM5923_0078, LM5923_1880; beta-glucosidase: LM5923_0405.
- (S)-2-Aminobutanoate <=> 2-Oxobutanoate. (S)-2-Aminobutanoate + 2-Oxoglutarate <=> 2-Oxobutanoate + L-Glutamate (R10991, EC 2.6.1.42). Catalysed by branched-chain amino acid aminotransferase: LM5923_1014.
- (S)-2-Aminobutanoate <=> gamma-L-Glutamyl-L-2-aminobutyrate. ATP + L-Glutamate + (S)-2-Aminobutanoate <=> ADP + Orthophosphate + gamma-L-Glutamyl-L-2-aminobutyrate (R10993, EC 6.3.2.2). Catalysed by glutamate---cysteine ligase: LM5923_0088.
- (R)-Lipoate <=> Enzyme N6-(lipoyl)lysine. ATP + (R)-Lipoate + [Lipoyl-carrier protein]-L-lysine <=> Protein N6-(lipoyl)lysine + AMP + Diphosphate (R11143, EC 6.3.1.20). Catalysed by lipoate---protein ligase: LM5923_0799, LM5923_0966.
- Isomaltose <=> D-Glucose. Isomaltose + H2O <=> alpha-D-Glucose + D-Glucose (R01718, EC 3.2.1.10). Catalysed by oligo-1,6-glucosidase: LM5923_0299, LM5923_2783.
- Acyl-[acyl-carrier protein] <=> Acyl phosphate. Acyl-[acyl-carrier protein] + Orthophosphate <=> Acyl phosphate + Acyl-carrier protein (R12240, EC 2.3.1.274). Catalysed by phosphate acyltransferase: plsX (LM5923_1962).
- (R)-Lipoate <=> Lipoylprotein. ATP + (R)-Lipoate + Glycine cleavage system H <=> Lipoylprotein + AMP + Diphosphate (R12433, EC 6.3.1.20). Catalysed by lipoate---protein ligase: LM5923_0799, LM5923_0966.
- Dihydrolipoate <=> Dihydrolipoyl-AMP. ATP + Dihydrolipoate <=> Dihydrolipoyl-AMP + Diphosphate (R12434). Catalysed by lipoate---protein ligase: LM5923_0799, LM5923_0966.
- Daidzin <=> Daidzein. Daidzin + H2O <=> Daidzein + beta-D-Glucose (R13051, EC 3.2.1.21). Catalysed by beta-glucosidase: LM5923_0078, LM5923_1880; beta-glucosidase: LM5923_0405.
- Acyl-[acyl-carrier protein] + Malonyl-[acyl-carrier protein] <=> 3-Oxoacyl-[acyl-carrier protein] + CO2 + Acyl-carrier protein (R02768, EC 2.3.1.179). Catalysed by 3-oxoacyl-[acyl-carrier-protein] synthase II: LM5923_2355.

## Other genes on the map
- atpB (LM5923_2679): F0F1 ATP synthase subunit A [K02108]
- atpF (LM5923_2677): F0F1 ATP synthase subunit B [K02109]
- atpE (LM5923_2678): F0F1 ATP synthase subunit C [K02110]
- LM5923_2879: hypothetical protein [K02110]
- atpA (LM5923_2675): F0F1 ATP synthase subunit alpha [K02111; EC 7.1.2.2, 7.2.2.1]
- LM5923_2877: F0F1 ATP synthase subunit alpha [K02111; EC 7.1.2.2, 7.2.2.1]
- atpD (LM5923_2673): F0F1 ATP synthase subunit beta [K02112; EC 7.1.2.2, 7.2.2.1]
- LM5923_2875: F0F1 ATP synthase subunit beta [K02112; EC 7.1.2.2, 7.2.2.1]
- atpH (LM5923_2676): F0F1 ATP synthase subunit delta [K02113]
- LM5923_2878: hypothetical protein [K02113]
- atpC (LM5923_2672): F0F1 ATP synthase subunit epsilon [K02114]
- atpG (LM5923_2674): F0F1 ATP synthase subunit gamma [K02115]
- LM5923_2876: hypothetical protein [K02115]
- LM5923_0992: hypothetical protein [K02564; EC 3.5.99.6]
- LM5923_2507: hypothetical protein [K02564; EC 3.5.99.6]
- LM5923_0222: hypothetical protein [K03885; EC 1.6.5.9]
- LM5923_2538: hypothetical protein [K03885; EC 1.6.5.9]
- pbpA (LM5923_2044): hypothetical protein [K05366; EC 2.4.99.28, 3.4.16.4]
- LM5923_0105: hypothetical protein [K07258; EC 3.4.16.4]
- LM5923_2008: hypothetical protein [K07260; EC 3.4.17.14]
- pbpB (LM5923_2193): hypothetical protein [K08724]
- LM5923_0331: transaminase [K08969; EC 2.6.1.117]
- LM5923_2383: hypothetical protein [K12555; EC 2.4.99.28, 3.4.16.4]
- LM5923_1532: hypothetical protein [K21465]

## Modules complete in this genome
- Valine/isoleucine biosynthesis, pyruvate => valine / 2-oxobutanoate => isoleucine (M00019)
- Cysteine biosynthesis, serine => cysteine (M00021)
- Shikimate pathway, phosphoenolpyruvate + erythrose-4P => chorismate (M00022)
- Tryptophan biosynthesis, chorismate => tryptophan (M00023)
- C10-C20 isoprenoid biosynthesis, bacteria (M00364)
- Histidine biosynthesis, PRPP => histidine (M00026)
- Ornithine biosynthesis, glutamate => ornithine (M00028)
- De novo purine biosynthesis, PRPP + glutamine => IMP (M00048)
- Adenine ribonucleotide biosynthesis, IMP => ADP,ATP (M00049)
- Guanine ribonucleotide biosynthesis, IMP => GDP,GTP (M00050)
- Pyrimidine ribonucleotide biosynthesis, UMP => UDP/UTP,CDP/CTP (M00052)
- Deoxyribonucleotide biosynthesis, ADP/GDP/CDP/UDP => dATP/dGTP/dCTP/dUTP (M00053)
- C1-unit interconversion, prokaryotes (M00140)
- Citrate cycle, first carbon oxidation, oxaloacetate => 2-oxoglutarate (M00010)
- Glycolysis, core module involving three-carbon compounds (M00002)
- Pentose phosphate pathway (Pentose phosphate cycle) (M00004)
- PRPP biosynthesis, ribose-5P => PRPP (M00005)
- Pentose phosphate pathway, oxidative phase, glucose-6P => ribulose-5P (M00006)
- Glycolysis (Embden-Meyerhof pathway), glucose => pyruvate (M00001)
- NAD biosynthesis, aspartate => quinolinate => NAD (M00115)
- Menaquinone biosynthesis, chorismate (+ polyprenyl-PP) => menaquinol (M00116)
- Pantothenate biosynthesis, valine/L-aspartate => pantothenate (M00119)
- Lysine biosynthesis, acetyl-DAP pathway, aspartate => lysine (M00525)
- Pentose phosphate pathway, non-oxidative phase, fructose-6P => ribose-5P (M00007)
- Proline biosynthesis, glutamate => proline (M00015)
- Methionine biosynthesis, aspartate => homoserine => methionine (M00017)
- Threonine biosynthesis, aspartate => homoserine => threonine (M00018)
- Coenzyme A biosynthesis, pantothenate => CoA (M00120)
- C5 isoprenoid biosynthesis, non-mevalonate pathway (M00096)
- UDP-Glc biosynthesis, Glc => UDP-Glc (M00549)
- Glycine cleavage system (M00621)
- Cytochrome aa3-600 menaquinol oxidase (M00416)
- Isoleucine biosynthesis, threonine => 2-oxobutanoate => isoleucine (M00570)
- F-type ATPase, prokaryotes and chloroplasts (M00157)
- Phosphate acetyltransferase-acetate kinase pathway, acetyl-CoA => acetate (M00579)
- Leucine biosynthesis, 2-oxoisovalerate => 2-oxoisocaproate (M00432)
- Fatty acid biosynthesis, initiation (M00082)
- Fatty acid biosynthesis, elongation (M00083)
- Pyruvate oxidation, pyruvate => acetyl-CoA (M00307)
- Arginine biosynthesis, ornithine => arginine (M00844)
- dTDP-L-Rha biosynthesis, Glc-1P => dTDP-L-Rha (M00793)
- Molybdenum cofactor biosynthesis, GTP => molybdenum cofactor (M00880)
- Pyrimidine deoxyribonucleotide biosynthesis, UDP => dTTP (M00938)
- Heme biosynthesis, bacteria, glutamyl-tRNA => coproporphyrin III => heme (M00926)
- UDP-GlcNAc biosynthesis, prokaryotes, Fru-6P => UDP-GlcNAc (M00909)
- Pyridoxal phosphate biosynthesis, R5P + glyceraldehyde-3P + glutamine => pyridoxal-P (M00916)
- Thiamine salvage pathway, HMP/HET => TMP (M00899)
- Cobalamin biosynthesis, anaerobic, uroporphyrinogen III => sirohydrochlorin => cobyrinate a,c-diamide (M00924)
- UDP-MurNAc biosynthesis, Fru-6P => UDP-MurNAc (M00995)

## Related pathways
- Glycolysis / Gluconeogenesis; Citrate cycle (TCA cycle); Pentose phosphate pathway; Pentose and glucuronate interconversions; Fructose and mannose metabolism; Galactose metabolism; Fatty acid biosynthesis; Fatty acid degradation; Secondary bile acid biosynthesis; Ubiquinone and other terpenoid-quinone biosynthesis; Oxidative phosphorylation; Arginine biosynthesis; Purine metabolism; Pyrimidine metabolism; Alanine, aspartate and glutamate metabolism; Glycine, serine and threonine metabolism; Monobactam biosynthesis; Cysteine and methionine metabolism; Valine, leucine and isoleucine degradation; Valine, leucine and isoleucine biosynthesis; Lysine biosynthesis; Lysine degradation; Arginine and proline metabolism; Carbapenem biosynthesis; Histidine metabolism; Tyrosine metabolism; Phenylalanine metabolism; Benzoate degradation; Tryptophan metabolism; Phenylalanine, tyrosine and tryptophan biosynthesis; Novobiocin biosynthesis; beta-Alanine metabolism; Taurine and hypotaurine metabolism; Selenocompound metabolism; Cyanoamino acid metabolism; D-Amino acid metabolism; Glutathione metabolism; Starch and sucrose metabolism; Other glycan degradation; Amino sugar and nucleotide sugar metabolism; Streptomycin biosynthesis; Polyketide sugar unit biosynthesis; Acarbose and validamycin biosynthesis; O-Antigen nucleotide sugar biosynthesis; O-Antigen repeat unit biosynthesis; Exopolysaccharide biosynthesis; Peptidoglycan biosynthesis; Teichoic acid biosynthesis; Glycerolipid metabolism; Inositol phosphate metabolism; Glycerophospholipid metabolism; Pyruvate metabolism; Xylene degradation; Chloroalkane and chloroalkene degradation; Naphthalene degradation; Aminobenzoate degradation; Glyoxylate and dicarboxylate metabolism; Propanoate metabolism; Styrene degradation; Butanoate metabolism; C5-Branched dibasic acid metabolism; One carbon pool by folate; Methane metabolism; Carbon fixation by Calvin cycle; Other carbon fixation pathways; Thiamine metabolism; Riboflavin metabolism; Vitamin B6 metabolism; Nicotinate and nicotinamide metabolism; Pantothenate and CoA biosynthesis; Biotin metabolism; Lipoic acid metabolism; Folate biosynthesis; Porphyrin metabolism; Terpenoid backbone biosynthesis; Carotenoid biosynthesis; Nitrogen metabolism; Sulfur metabolism; Degradation of flavonoids; Biosynthesis of various plant secondary metabolites
